gapfilled_cpd02229_c0 (C-CoMP-STC/GEM-mit1002): beta-Alanine metabolism
Organism: an organism or community that the file does not name
5 reactions and 4 genes.
The model file names no subsystems; reactions are grouped by the subsystem or pathway that their identifiers have in BiGG, VMH, KEGG or MetaCyc, so a group may be only a fragment of its pathway.

- NAD + CoA + 3-Oxopropanoate <=> NADH + CO2 + Acetyl-CoA in the cytosol. 3-Oxopropanoate:NAD+ oxidoreductase (decarboxylating, CoA-acetylating) (EC 1.2.1.18, 1.2.1.27), encoded by 3217.
- NADH + 2 H+ + beta-Alanine <=> H2O + NAD + 3-Aminopropanal in the cytosol. 3-aminopropanal:NAD+ oxidoreductase (EC 1.2.1.-, 1.2.1.19, 1.2.1.3), encoded by 517 or 3212.
- ATP + beta-Alanine + Pantoate => PPi + AMP + 2 H+ + PAN in the cytosol. (R)-Pantoate:beta-alanine ligase (AMP-forming) (EC 6.3.2.1), encoded by 3574.
- 2-Oxoglutarate + beta-Alanine <=> L-Glutamate + 3-Oxopropanoate in the cytosol. beta-alanine:2-oxoglutarate aminotransferase (EC 2.6.1.19, 2.6.1.55), no gene assigned.
- L-Alanine + 3-Oxopropanoate <=> Pyruvate + beta-Alanine in the cytosol. L-Alanine:3-oxopropanoate aminotransferase (EC 2.6.1.18), no gene assigned.